Threonine and Lysine Metabolism in Escherichia coli str. K-12 substr. MG1655
Subsystem of m9-EX_glc__D_e10.0-EX_o2_e0.0Context_Model (extrevaro/e-merlin), a genome-scale metabolic model of Escherichia coli str. K-12 substr. MG1655. It holds 18 reactions and 20 genes.
The model file names no subsystems; reactions are grouped by the subsystem or pathway that their identifiers have in BiGG, VMH, KEGG or MetaCyc, so a group may be only a fragment of its pathway.

- L-Aspartate + ATP C10H12N5O13P3 <-> 4-Phospho-L-aspartate + ADP C10H12N5O10P2 in the cytosol. Aspartate kinase (EC 2.7.2.4), encoded by thrA or metL or lysC.
- L-Aspartate 4-semialdehyde + NADP+ + Phosphate <-> 4-Phospho-L-aspartate + H+ + NADPH in the cytosol. Aspartate-semialdehyde dehydrogenase (EC 1.2.1.11), encoded by asd.
- L-Allo-threonine + NADP+ <-> L-2-Amino-3-oxobutanoate + H+ + NADPH in the cytosol. L-allo-threonine dehydrogenase (EC 1.1.1.381), encoded by ydfG.
- Aminoacetone + H+ + NADH <-> 1-Aminopropan-2-ol + NAD+ in the cytosol. Aminopropanol dehydrogenase reversible (EC 1.1.1.75, 2.3.1.37), encoded by gldA.
- L-Homoserine + NADP+ <-> L-Aspartate 4-semialdehyde + H+ + NADPH in the cytosol. Homoserine dehydrogenase (NADPH) (EC 1.1.1.3), encoded by thrA or metL.
- L-Aspartate 4-semialdehyde + Pyruvate -> 2,3-Dihydrodipicolinate + 2 H2O + H+ in the cytosol. Dihydrodipicolinate synthase, encoded by dapA.
- 2,3-Dihydrodipicolinate + H+ + NADPH -> NADP+ + 2,3,4,5-Tetrahydrodipicolinate in the cytosol. Dihydrodipicolinate reductase (NADPH) (EC 1.3.1.26), encoded by dapB.
- H2O + Succinyl-CoA + 2,3,4,5-Tetrahydrodipicolinate -> CoA + N-Succinyl-2-L-amino-6-oxoheptanedioate in the cytosol. Tetrahydrodipicolinate succinylase (EC 2.3.1.117), encoded by dapD.
- 2-Oxoglutarate + N-Succinyl-LL-2,6-diaminoheptanedioate <-> L-Glutamate + N-Succinyl-2-L-amino-6-oxoheptanedioate in the cytosol. Succinyldiaminopimelate transaminase (EC 2.6.1.17), encoded by argD.
- ATP C10H12N5O13P3 + L-Homoserine -> ADP C10H12N5O10P2 + H+ + O-Phospho-L-homoserine in the cytosol. Homoserine kinase (EC 2.7.1.39), encoded by thrB.
- H2O + O-Phospho-L-homoserine -> Phosphate + L-Threonine in the cytosol. Threonine synthase (EC 4.2.3.1), encoded by thrC.
- L-Threonine -> Acetaldehyde + Glycine in the cytosol. Threonine aldolase (EC 4.1.2.48, 4.1.2.5), encoded by ltaE or glyA.
- H2O + N-Succinyl-LL-2,6-diaminoheptanedioate -> LL-2,6-Diaminoheptanedioate + Succinate in the cytosol. Succinyl-diaminopimelate desuccinylase (EC 3.5.1.18), encoded by dapE.
- LL-2,6-Diaminoheptanedioate <-> Meso-2,6-Diaminoheptanedioate in the cytosol. Diaminopimelate epimerase (EC 5.1.1.7), encoded by dapF.
- Meso-2,6-Diaminoheptanedioate + H+ -> CO2 + L-Lysine in the cytosol. Diaminopimelate decarboxylase (EC 4.1.1.20), encoded by lysA.
- H+ + L-Lysine -> 1,5-Diaminopentane + CO2 in the cytosol. Lysine decarboxylase (EC 4.1.1.18), encoded by ldcC or cadA.
- H2O + L-Threonine O-3-phosphate -> Phosphate + L-Threonine in the periplasm. Phospho-L-threonine phosphatase (periplasmic) (EC 3.1.3), encoded by aphA.
- L-Allo-threonine -> Acetaldehyde + Glycine in the cytosol. L-allo-Threonine Aldolase, encoded by ltaE or glyA.